Drug metabolism in Bacillus cereus VD014
Subsystem of AGORA2 Bacillus cereus VD014, a genome-scale metabolic model of Bacillus cereus VD014, version 2.01. It holds 8 reactions and 9 genes.

1. 5-aminosalicylic acid acetylation
   5-Aminosalicylic Acid (Mesalamine) + Acetyl-CoA → N-Acetyl-5-Aminosalicylic Acid + Coenzyme A  (cytosol)
   Genes: 1053223.3.2539_48.peg or 1053223.3.3235_48.peg

2. Glycerone Phosphate Phosphohydrolase (Fostamatinib)
   O2 [extracellular space] + R788 (Fostamatinib) [extracellular space] → Carbon dioxide [extracellular space] + proton [cytosol] + hydrogenphosphate [cytosol] + R406 [extracellular space]
   Genes: 1053223.3.2803.peg or 1053223.3.4124.peg

3. Chloramphenicol Microbiota nitroreduction
   Chloramphenicol + proton + Nicotinamide adenine dinucleotide phosphate - reduced ⇌ Water + Nicotinamide adenine dinucleotide phosphate + Nitrosochloramphenicol  (cytosol)
   Genes: 1053223.3.2842.peg or 1053223.3.3086.peg

4. Clonazepam Microbiota nitroreduction
   Clonazepam + 3 proton + 3 Nicotinamide adenine dinucleotide phosphate - reduced ⇌ 7-Aminoclonazepam + 2 Water + 3 Nicotinamide adenine dinucleotide phosphate  (cytosol)
   Genes: 1053223.3.2842.peg or 1053223.3.3086.peg

5. Cytidine Deaminase (Gemcitabine)
   Gemcitabine + Water + proton → 2,2-Difluorodeoxyuridine + Ammonium  (cytosol)
   Genes: 1053223.3.1652.peg or 1053223.3.4076.peg

6. Cytosine Deaminase (5-Fluorocytosine)
   5-Fluorocytosine + Water + proton → 5-Fluorouracil + Ammonium  (cytosol)
   Genes: 1053223.3.4280.peg

7. 5-aminosalicylic acid acetylation
   Acetyl-CoA + Isoniazid ⇌ N-Acetylisoniazid + Coenzyme A  (cytosol)
   Genes: 1053223.3.2539_48.peg or 1053223.3.3235_48.peg

8. Nitrazepam Microbiota nitroreduction
   3 proton + 3 Nicotinamide adenine dinucleotide phosphate - reduced + Nitrazepam, Benzalin, Neozepam ⇌ 7-Amino Nitrozepam + 2 Water + 3 Nicotinamide adenine dinucleotide phosphate  (cytosol)
   Genes: 1053223.3.2842.peg or 1053223.3.3086.peg